Pathway: Metabolic pathways - Marinovum algicola (part 8 of 9)
KEGG pathway malg01100
Organism: Marinovum algicola (Prokaryotes > Bacteria > Alphaproteobacteria > Marinovum)
Projected from a reference pathway through KEGG orthologs, so not all of it need apply to this organism.

Further reactions:
- Nicotinate D-ribonucleotide <=> Nicotinate. Nicotinate D-ribonucleotide + Diphosphate + ADP + Orthophosphate <=> Nicotinate + 5-Phospho-alpha-D-ribose 1-diphosphate + ATP + H2O + H+ (R01724, EC 6.3.4.21). Catalysed by nicotinate phosphoribosyltransferase: MALG_03471.
- Nicotinate <=> Nicotinamide. Nicotinamide + H2O <=> Nicotinate + Ammonia (R01268, EC 3.5.1.19). Catalysed by nicotinamidase/pyrazinamidase: MALG_03472.
- Nicotinate D-ribonucleotide <=> Deamino-NAD+. Deamino-NAD+ + H2O <=> AMP + Nicotinate D-ribonucleotide (R03004, EC 3.6.1.22, 3.6.1.9). Catalysed by NAD+ diphosphatase: MALG_03137; nucleoside triphosphate diphosphatase: MALG_01377.
- Nicotinate D-ribonucleotide <=> Nicotinate D-ribonucleoside. Nicotinate D-ribonucleotide + H2O <=> Nicotinate D-ribonucleoside + Orthophosphate (R03346, EC 3.1.3.5). Catalysed by 5'/3'-nucleotidase: MALG_02322; 5'-nucleotidase / UDP-sugar diphosphatase: MALG_02623.
- Nicotinate D-ribonucleoside <=> Nicotinate. Nicotinate D-ribonucleoside + Orthophosphate <=> Nicotinate + alpha-D-Ribose 1-phosphate + H+ (R02295, EC 2.4.2.1). Catalysed by purine-nucleoside phosphorylase: MALG_02727.
- NAD+ <=> NADP+. ATP + NAD+ <=> ADP + NADP+ (R00104, EC 2.7.1.23). Catalysed by NAD+ kinase: MALG_00678.
- NAD+ <=> Nicotinamide. NAD+ + Histone N6-acetyl-L-lysine + H2O <=> Nicotinamide + Histone-L-lysine + O-Acetyl-ADP-ribose + H+ (R10633, EC 2.3.1.286). Catalysed by NAD-dependent protein deacetylase/lipoamidase: MALG_00826.
- NAD+ <=> Nicotinamide. NAD+ + Protein N6-acetyl-L-lysine + H2O <=> Nicotinamide + Protein lysine + O-Acetyl-ADP-ribose + H+ (R10634, EC 2.3.1.286). Catalysed by NAD-dependent protein deacetylase/lipoamidase: MALG_00826.
- NAD+ <=> NADP+. NADPH + NAD+ + H+ <=> NADP+ + NADH + H+ (R13176, EC 7.1.1.1). Catalysed by proton-translocating NAD(P)+ transhydrogenase subunit alpha: MALG_02399; proton-translocating NAD(P)+ transhydrogenase subunit beta: MALG_02398.
- dGDP <=> dGTP. dGTP + Pyruvate <=> dGDP + Phosphoenolpyruvate (R01858, EC 2.7.1.40). Catalysed by pyruvate kinase: MALG_00352.
- dGDP <=> dGMP. ATP + dGMP <=> ADP + dGDP (R02090, EC 2.7.4.8). Catalysed by guanylate kinase: MALG_01778, MALG_05033.
- dCDP <=> dCMP. ATP + dCMP <=> ADP + dCDP (R01665, EC 2.7.4.25). Catalysed by CMP/dCMP kinase: MALG_02991.
- 4-Methyl-2-oxopentanoate <=> L-Leucine. L-Leucine + H2O + NAD+ <=> 4-Methyl-2-oxopentanoate + Ammonia + NADH + H+ (R01088, EC 1.4.1.9). Catalysed by leucine dehydrogenase: MALG_00834.
- Links Enzyme N6-(lipoyl)lysine + 4-Methyl-2-oxopentanoate and [Dihydrolipoyllysine-residue (2-methylpropanoyl)transferase] S-(3-methylbutanoyl)dihydrolipoyllysine. 4-Methyl-2-oxopentanoate + Enzyme N6-(lipoyl)lysine <=> [Dihydrolipoyllysine-residue (2-methylpropanoyl)transferase] S-(3-methylbutanoyl)dihydrolipoyllysine + CO2 (R01702, EC 1.2.4.4). Catalysed by 2-oxoisovalerate dehydrogenase E1 component subunit alpha: MALG_04598; 2-oxoisovalerate dehydrogenase E1 component subunit beta: MALG_04599.
- GDP-mannose <=> GDP-D-mannuronate. GDP-mannose + H2O + 2 NAD+ <=> GDP-D-mannuronate + 2 NADH + 2 H+ (R00880, EC 1.1.1.132). Catalysed by GDP-mannose 6-dehydrogenase: MALG_02776.
- GDP-D-mannuronate <=> (beta-D-Mannuronate)n. GDP-D-mannuronate + (beta-D-Mannuronate)n <=> (beta-D-Mannuronate)n + GDP (R08692, EC 2.4.1.33). Catalysed by mannuronan synthase: MALG_02777.
- (beta-D-Mannuronate)n <=> (Alginate)n (R08693, EC 5.1.3.37). Catalysed by mannuronan 5-epimerase: MALG_02780.
- (Alginate)n <=> Oligouronide with 4-deoxy-alpha-L-erythro-hex-4-enopyranuronosyl group (R03706, EC 4.2.2.3). Catalysed by poly(beta-D-mannuronate) lyase: MALG_02784.
- 2-(alpha-D-Mannosyl)-3-phosphoglycerate <=> 2-O-(alpha-D-Mannosyl)-D-glycerate. 2-(alpha-D-Mannosyl)-3-phosphoglycerate + H2O <=> 2-O-(alpha-D-Mannosyl)-D-glycerate + Orthophosphate (R05790, EC 3.1.3.70). Catalysed by mannosyl-3-phosphoglycerate phosphatase: MALG_02974.
- L-Alanine <=> Pyruvate. L-Alanine + NAD+ + H2O <=> Pyruvate + Ammonia + NADH + H+ (R00396, EC 1.4.1.1). Catalysed by alanine dehydrogenase: MALG_03150.
- L-Alanine <=> D-Alanine (R00401, EC 5.1.1.1). Catalysed by alanine racemase: MALG_02311.
- Formate <=> CO2. Formate + NAD+ <=> H+ + CO2 + NADH (R00519, EC 1.17.1.9). Catalysed by formate dehydrogenase major subunit: MALG_00107, MALG_04756; formate dehydrogenase iron-sulfur subunit: MALG_04755; formate dehydrogenase subunit gamma: MALG_04754; formate dehydrogenase beta subunit: MALG_01036.
- 4-Guanidinobutanamide <=> 4-Guanidinobutanoate. 4-Guanidinobutanamide + H2O <=> 4-Guanidinobutanoate + Ammonia (R03180, EC 3.5.1.4). Catalysed by amidase: MALG_04034, MALG_04036.
- D-Arginine <=> 5-Guanidino-2-oxopentanoate. D-Arginine + 2-Oxo acid <=> 5-Guanidino-2-oxopentanoate + D-Amino acid (R02924, EC 2.6.1.21). Catalysed by D-alanine transaminase: MALG_03005.
- L-Arginine <=> 5-Guanidino-2-oxopentanoate. L-Arginine + Pyruvate <=> 5-Guanidino-2-oxopentanoate + L-Alanine (R08197, EC 2.6.1.84). Catalysed by arginine:pyruvate transaminase: MALG_01400.
- L-Arginine <=> Octopine. Octopine + H2O + Acceptor <=> L-Arginine + Pyruvate + Reduced acceptor (R12707). Catalysed by octopine oxidase subunit A: MALG_01711; octopine oxidase subunit B: MALG_01713.
- Indole <=> L-Tryptophan. L-Serine + Indole <=> L-Tryptophan + H2O (R00674, EC 4.2.1.20). Catalysed by tryptophan synthase alpha chain: MALG_02608; tryptophan synthase beta chain: MALG_00603.
- 3-Dehydroshikimate <=> Shikimate. Shikimate + NAD+ <=> 3-Dehydroshikimate + NADH + H+ (R06847, EC 1.1.1.24). Catalysed by quinate/shikimate dehydrogenase (NAD+): MALG_04308.
- Pyridoxal phosphate <=> Pyridoxamine phosphate. Pyridoxamine phosphate + H2O + Oxygen <=> Pyridoxal phosphate + Ammonia + Hydrogen peroxide (R00277, EC 1.4.3.5). Catalysed by pyridoxamine 5'-phosphate oxidase: MALG_01557.
- D-Gluconic acid <=> D-Glucono-1,5-lactone. D-Glucono-1,5-lactone + H2O <=> D-Gluconic acid (R01519, EC 3.1.1.17). Catalysed by gluconolactonase: MALG_04496.
- D-Glucono-1,5-lactone <=> D-Glucose. D-Glucose + Quinone <=> D-Glucono-1,5-lactone + Hydroquinone (R00305, EC 1.1.5.9). Catalysed by glucose dehydrogenase: MALG_03027.
- D-Glucono-1,5-lactone <=> beta-D-Glucose. beta-D-Glucose + NAD+ <=> D-Glucono-1,5-lactone + NADH + H+ (R01520, EC 1.1.1.47). Catalysed by glucose 1-dehydrogenase: MALG_01176.
- D-Glucono-1,5-lactone <=> beta-D-Glucose. beta-D-Glucose + NADP+ <=> D-Glucono-1,5-lactone + NADPH + H+ (R01521, EC 1.1.1.47). Catalysed by glucose 1-dehydrogenase: MALG_01176.
- 2-Dehydro-3-deoxy-D-gluconate <=> (4S)-4,6-Dihydroxy-2,5-dioxohexanoate. 2-Dehydro-3-deoxy-D-gluconate + NAD+ <=> (4S)-4,6-Dihydroxy-2,5-dioxohexanoate + NADH + H+ (R01542, EC 1.1.1.127). Catalysed by 2-dehydro-3-deoxy-D-gluconate 5-dehydrogenase: MALG_00190, MALG_00734.
- O-Phospho-L-serine <=> L-Cysteine. O-Phospho-L-serine + Hydrogen sulfide <=> L-Cysteine + Orthophosphate (R07274, EC 2.5.1.47). Catalysed by cysteine synthase: MALG_01848.
- Thymine <=> Thymidine. Thymidine + Orthophosphate <=> Thymine + 2-Deoxy-D-ribose 1-phosphate (R01570, EC 2.4.2.4). Catalysed by thymidine phosphorylase: MALG_00683.
- Thymidine <=> dTMP. ATP + Thymidine <=> ADP + dTMP (R01567, EC 2.7.1.21). Catalysed by thymidine kinase: MALG_02717.
- dTTP <=> dTMP. dTTP + H2O <=> dTMP + Diphosphate (R11323, EC 3.6.1.9, 3.6.1.-). Catalysed by nucleoside triphosphate diphosphatase: MALG_01377; nucleoside triphosphate pyrophosphatase: MALG_00636, MALG_03585.
- Thymidine <=> dTMP. dTMP + H2O <=> Thymidine + Orthophosphate (R01569, EC 3.1.3.5, 3.1.3.89). Catalysed by 5'/3'-nucleotidase: MALG_02322; 5'-nucleotidase: MALG_03503; 5'-nucleotidase / UDP-sugar diphosphatase: MALG_02623.
- 3-Hydroxypimeloyl-CoA <=> 3-Oxopimeloyl-CoA. 3-Hydroxypimeloyl-CoA + NAD+ <=> 3-Oxopimeloyl-CoA + NADH + H+ (R05305, EC 1.1.1.35). Catalysed by 3-hydroxyacyl-CoA dehydrogenase / enoyl-CoA hydratase / 3-hydroxybutyryl-CoA epimerase: MALG_00279, MALG_02529; 3-hydroxyacyl-CoA dehydrogenase: MALG_04451.
- Biotin <=> Biotinyl-5'-AMP. ATP + Biotin <=> Diphosphate + Biotinyl-5'-AMP (R01074, EC 6.3.4.15). Catalysed by BirA family transcriptional regulator, biotin operon repressor / biotin---[acetyl-CoA-carboxylase] ligase: MALG_02343.
- Biotinyl-5'-AMP <=> Holo-[carboxylase]. Biotinyl-5'-AMP + Apo-[carboxylase] <=> AMP + Holo-[carboxylase] (R05145, EC 6.3.4.15). Catalysed by BirA family transcriptional regulator, biotin operon repressor / biotin---[acetyl-CoA-carboxylase] ligase: MALG_02343.
- (S)-Allantoin <=> (R)(-)-Allantoin (R03925, EC 5.1.99.3). Catalysed by allantoin racemase: MALG_04117, MALG_04901, MALG_04937.
- Allantoate <=> (S)-Ureidoglycine. Allantoate + H2O <=> (S)-Ureidoglycine + Ammonia + CO2 (R02423, EC 3.5.3.9). Catalysed by allantoate deiminase: MALG_04216.
- (S)-Ureidoglycine <=> (S)-Ureidoglycolate. (S)-Ureidoglycine + H2O <=> (S)-Ureidoglycolate + Ammonia (R05554, EC 3.5.3.26). Catalysed by (S)-ureidoglycine aminohydrolase: MALG_04363.
- (S)-Ureidoglycolate <=> Urea. (S)-Ureidoglycolate <=> Glyoxylate + Urea (R00776, EC 4.3.2.3). Catalysed by ureidoglycolate lyase: MALG_04353.
- Urea <=> HCO3-. Urea + 2 H2O <=> HCO3- + 2 Ammonia (R13420, EC 3.5.1.5). Catalysed by urease subunit alpha: MALG_00037; urease subunit beta: MALG_00039; urease subunit gamma: MALG_00041.
- HCO3- <=> CO2. HCO3- + H+ <=> CO2 + H2O (R10092, EC 4.2.1.1). Catalysed by carbonic anhydrase: MALG_03128, MALG_04644.
- Maltose <=> D-Glucose. Maltose + H2O <=> 2 D-Glucose (R00028, EC 3.2.1.20). Catalysed by alpha-glucosidase: MALG_00051, MALG_01795.
- Maltose <=> D-Glucose. Amylose + n D-Glucose <=> n Maltose (R05196, EC 2.4.1.25). Catalysed by 4-alpha-glucanotransferase: MALG_01983.
- S-Adenosyl-L-homocysteine <=> S-Inosyl-L-homocysteine. S-Adenosyl-L-homocysteine + H2O <=> S-Inosyl-L-homocysteine + Ammonia (R00193, EC 3.5.4.28). Catalysed by 5-methylthioadenosine/S-adenosylhomocysteine deaminase: MALG_00948.
- Tetrahydrobiopterin <=> 4a-Hydroxytetrahydrobiopterin. L-Phenylalanine + Tetrahydrobiopterin + Oxygen <=> L-Tyrosine + 4a-Hydroxytetrahydrobiopterin (R07211, EC 1.14.16.1). Catalysed by phenylalanine-4-hydroxylase: MALG_01429.
- 4a-Hydroxytetrahydrobiopterin <=> Dihydrobiopterin. 4a-Hydroxytetrahydrobiopterin <=> Dihydrobiopterin + H2O (R04734, EC 4.2.1.96). Catalysed by 4a-hydroxytetrahydrobiopterin dehydratase: MALG_01428, MALG_03092.
- L-Ornithine <=> L-Proline. L-Ornithine <=> L-Proline + Ammonia (R00671, EC 4.3.1.12). Catalysed by ornithine cyclodeaminase: MALG_01627.
- Naringenin <=> Naringenin 7-O-beta-D-glucoside. Naringenin 7-O-beta-D-glucoside + H2O <=> Naringenin + beta-D-Glucose (R13081, EC 3.2.1.21). Catalysed by beta-glucosidase: MALG_02837.
- (2R)-3-Sulfolactate <=> 3-Sulfopyruvate. (2R)-3-Sulfolactate + NADP+ <=> 3-Sulfopyruvate + NADPH + H+ (R07137, EC 1.1.1.338). Catalysed by (2R)-3-sulfolactate dehydrogenase (NADP+): MALG_01235.
- (2R)-3-Sulfolactate <=> Pyruvate. (2R)-3-Sulfolactate <=> Pyruvate + HSO3- (R07633, EC 4.4.1.24). Catalysed by (2R)-sulfolactate sulfo-lyase subunit alpha: MALG_01233; (2R)-sulfolactate sulfo-lyase subunit beta: MALG_01234.
- (S)-4-Hydroxymandelonitrile <=> Dhurrin. Dhurrin + H2O <=> (S)-4-Hydroxymandelonitrile + beta-D-Glucose (R10035, EC 3.2.1.21). Catalysed by beta-glucosidase: MALG_02837.
- Reduced FMN <=> Dimethylbenzimidazole. Reduced FMN + Oxygen <=> Dimethylbenzimidazole + D-Erythrose 4-phosphate + H2O (R09083, EC 1.13.11.79). Catalysed by 5,6-dimethylbenzimidazole synthase: MALG_01223.
- 2-Hydroxy-5-carboxymethylmuconate semialdehyde <=> 5-Carboxymethyl-2-hydroxymuconate. 2-Hydroxy-5-carboxymethylmuconate semialdehyde + NADP+ + H2O <=> 5-Carboxymethyl-2-hydroxymuconate + NADPH + H+ (R04419, EC 1.1.1.312). Catalysed by 2-hydroxy-4-carboxymuconate semialdehyde hemiacetal dehydrogenase: MALG_02288.
- S-(Hydroxymethyl)glutathione <=> S-Formylglutathione. S-(Hydroxymethyl)glutathione + NAD+ <=> S-Formylglutathione + NADH + H+ (R06983, EC 1.1.1.284). Catalysed by S-(hydroxymethyl)glutathione dehydrogenase / alcohol dehydrogenase: MALG_01134.
- S-Formylglutathione <=> Formate. S-Formylglutathione + H2O <=> Formate + Glutathione (R00527, EC 3.1.2.12). Catalysed by S-formylglutathione hydrolase: MALG_00358.
- Methylamine <=> N-Methyl-L-glutamate. Methylamine + L-Glutamate <=> Ammonia + N-Methyl-L-glutamate (R01586, EC 2.1.1.21). Catalysed by methylamine---glutamate N-methyltransferase subunit A: MALG_00926; methylamine---glutamate N-methyltransferase subunit B: MALG_00925; methylamine---glutamate N-methyltransferase subunit C: MALG_00924.
- N-Methyl-L-glutamate <=> Formaldehyde. N-Methyl-L-glutamate + Acceptor + H2O <=> L-Glutamate + Formaldehyde + Reduced acceptor (R00609, EC 1.5.99.5). Catalysed by methylglutamate dehydrogenase subunit A: MALG_00932; methylglutamate dehydrogenase subunit B: MALG_00931; methylglutamate dehydrogenase subunit C: MALG_00930; methylglutamate dehydrogenase subunit D: MALG_00929.
- Trimethylamine N-oxide <=> Dimethylamine. Trimethylamine N-oxide <=> Dimethylamine + Formaldehyde (R02512, EC 4.1.2.32). Catalysed by trimethylamine-oxide aldolase: MALG_04228.
- D-Galactaro-1,4-lactone <=> 5-Dehydro-4-deoxy-D-glucarate (R10847, EC 5.5.1.27). Catalysed by D-galactarolactone cycloisomerase: MALG_00963, MALG_02603.
- Molybdoenzyme molybdenum cofactor <=> Guanylyl molybdenum cofactor. Molybdoenzyme molybdenum cofactor + GTP <=> Guanylyl molybdenum cofactor + Diphosphate (R11581, EC 2.7.7.77). Catalysed by molybdenum cofactor guanylyltransferase: MALG_02814.
- Molybdoenzyme molybdenum cofactor <=> Cytidylyl molybdenum cofactor. Molybdoenzyme molybdenum cofactor + CTP <=> Cytidylyl molybdenum cofactor + Diphosphate (R11582, EC 2.7.7.76). Catalysed by molybdenum cofactor cytidylyltransferase: MALG_01853, MALG_02290.
- 5-Oxoproline <=> L-Glutamate. ATP + 5-Oxoproline + 2 H2O <=> ADP + Orthophosphate + L-Glutamate (R00251, EC 3.5.2.9). Catalysed by 5-oxoprolinase (ATP-hydrolysing) subunit A: MALG_01161; 5-oxoprolinase (ATP-hydrolysing) subunit C: MALG_01163.
- Propanoate <=> Propanoyl-CoA. ATP + Propanoate + CoA <=> ADP + Orthophosphate + Propanoyl-CoA (R00920, EC 6.2.1.13). Catalysed by acetate---CoA ligase (ADP-forming) subunit beta: MALG_03806; acetate---CoA ligase (ADP-forming): MALG_03791, MALG_03802, MALG_03805.
- Propanoate <=> Propanoyl-CoA. ATP + Propanoate + CoA <=> AMP + Diphosphate + Propanoyl-CoA (R00925, EC 6.2.1.1, 6.2.1.17). Catalysed by acetyl-CoA synthetase: MALG_02537, MALG_03744, MALG_04867; propionyl-CoA synthetase: MALG_00680, MALG_01177.
- Propanoate <=> Propanoyl-CoA. Acetyl-CoA + Propanoate <=> Acetate + Propanoyl-CoA (R00928, EC 2.8.3.1). Catalysed by propionate CoA-transferase: MALG_00759, MALG_00772.
- D-Tagatose 6-phosphate <=> D-Tagatose 1,6-bisphosphate. D-Tagatose 6-phosphate + ATP <=> D-Tagatose 1,6-bisphosphate + ADP (R03236, EC 2.7.1.11). Catalysed by 6-phosphofructokinase 2: MALG_00578.
- D-Tagatose 1,6-bisphosphate <=> D-Glyceraldehyde 3-phosphate. D-Tagatose 1,6-bisphosphate <=> Glycerone phosphate + D-Glyceraldehyde 3-phosphate (R01069, EC 4.1.2.40). Catalysed by tagatose 1,6-diphosphate aldolase: MALG_04871.
- D-Tagatose 6-phosphate <=> D-Tagatose 1,6-bisphosphate. CTP + D-Tagatose 6-phosphate <=> CDP + D-Tagatose 1,6-bisphosphate (R03237, EC 2.7.1.11). Catalysed by 6-phosphofructokinase 2: MALG_00578.
- D-Tagatose 6-phosphate <=> D-Tagatose 1,6-bisphosphate. UTP + D-Tagatose 6-phosphate <=> UDP + D-Tagatose 1,6-bisphosphate (R03238, EC 2.7.1.11). Catalysed by 6-phosphofructokinase 2: MALG_00578.
- D-Tagatose 6-phosphate <=> D-Tagatose 1,6-bisphosphate. ITP + D-Tagatose 6-phosphate <=> IDP + D-Tagatose 1,6-bisphosphate (R03239, EC 2.7.1.11). Catalysed by 6-phosphofructokinase 2: MALG_00578.
- myo-Inositol 4-phosphate <=> myo-Inositol. myo-Inositol 4-phosphate + H2O <=> myo-Inositol + Orthophosphate (R01186, EC 3.1.3.25). Catalysed by myo-inositol-1(or 4)-monophosphatase: MALG_00640, MALG_03160, MALG_03995, MALG_04886.
- Glycerone <=> Glycerone phosphate. Phosphoenolpyruvate + Glycerone <=> Pyruvate + Glycerone phosphate (R01012, EC 2.7.1.121). Catalysed by phosphoenolpyruvate---glycerone phosphotransferase subunit DhaK: MALG_04870; phosphoenolpyruvate---glycerone phosphotransferase subunit DhaL: MALG_04869.
- 4-Aminobutyraldehyde <=> 4-Aminobutanoate. 4-Aminobutyraldehyde + NADP+ + H2O <=> 4-Aminobutanoate + NADPH + H+ (R01986, EC 1.2.1.3). Catalysed by aldehyde dehydrogenase (NAD+): MALG_00387, MALG_03430, MALG_03453.
- 4-Aminobutyraldehyde <=> 4-Aminobutanoate. 4-Aminobutyraldehyde + NAD+ + H2O <=> 4-Aminobutanoate + NADH + H+ (R02549, EC 1.2.1.3). Catalysed by aldehyde dehydrogenase (NAD+): MALG_00387, MALG_03430, MALG_03453.
- Putrescine <=> 4-Aminobutyraldehyde. Putrescine + Pyruvate <=> 4-Aminobutyraldehyde + L-Alanine (R08714, EC 2.6.1.113). Catalysed by putrescine---pyruvate transaminase: MALG_03278.
- Carboxyspermidine <=> Spermidine. Carboxyspermidine <=> Spermidine + CO2 (R09081, EC 4.1.1.96). Catalysed by carboxynorspermidine decarboxylase: MALG_01297.
- 5-Hydroxy-N-formylkynurenine <=> 5-Hydroxykynurenine. 5-Hydroxy-N-formylkynurenine + H2O <=> 5-Hydroxykynurenine + Formate (R04911, EC 3.5.1.9). Catalysed by arylformamidase: MALG_04454.
- 3,4-Dihydroxymandelaldehyde <=> 3,4-Dihydroxyphenylethyleneglycol. 3,4-Dihydroxyphenylethyleneglycol + NAD+ <=> 3,4-Dihydroxymandelaldehyde + NADH + H+ (R04880, EC 1.1.1.1). Catalysed by S-(hydroxymethyl)glutathione dehydrogenase / alcohol dehydrogenase: MALG_01134.
- Creatine <=> Sarcosine. Creatine + H2O <=> Sarcosine + Urea (R01566, EC 3.5.3.3). Catalysed by creatinase: MALG_03308.
- Creatinine <=> Creatine. Creatinine + H2O <=> Creatine (R01884, EC 3.5.2.10). Catalysed by creatinine amidohydrolase: MALG_04190.
- N-Methylhydantoin <=> N-Carbamoylsarcosine. ATP + N-Methylhydantoin + 2 H2O <=> ADP + Orthophosphate + N-Carbamoylsarcosine (R03187, EC 3.5.2.14). Catalysed by N-methylhydantoinase A: MALG_01174, MALG_04182; N-methylhydantoinase B: MALG_01175, MALG_04183.
- L-Glutamate 5-semialdehyde <=> L-Glutamate. L-Glutamate 5-semialdehyde + NAD+ + H2O <=> L-Glutamate + NADH + H+ (R00245, EC 1.2.1.88). Catalysed by RHH-type transcriptional regulator, proline utilization regulon repressor / proline dehydrogenase / delta 1-pyrroline-5-carboxylate dehydrogenase: MALG_02895.
- 3'-Phosphoadenylyl sulfate <=> Adenylyl sulfate. 3'-Phosphoadenylyl sulfate + H2O <=> Adenylyl sulfate + Orthophosphate (R00508, EC 3.1.3.7). Catalysed by 3'(2'), 5'-bisphosphate nucleotidase: MALG_03181.
- Parapyruvate <=> Pyruvate. Parapyruvate <=> 2 Pyruvate (R00008, EC 4.1.3.17). Catalysed by 4-hydroxy-4-methyl-2-oxoglutarate aldolase: MALG_00218, MALG_02283, MALG_04194.
- Galactitol <=> D-Tagatose. Galactitol + NAD+ <=> D-Tagatose + NADH + H+ (R02928, EC 1.1.1.16). Catalysed by galactitol 2-dehydrogenase / sorbitol dehydrogenase: MALG_04968.
- D-Galactose <=> D-Galactono-1,4-lactone. D-Galactose + NAD+ <=> D-Galactono-1,4-lactone + NADH + H+ (R01094, EC 1.1.1.48). Catalysed by D-galactose 1-dehydrogenase: MALG_04458; galactose dehydrogenase: MALG_02110.
- D-Galactose <=> D-Galactono-1,4-lactone. D-Galactose + NADP+ <=> D-Galactono-1,4-lactone + NADPH + H+ (R01097, EC 1.1.1.120, 1.1.1.48). Catalysed by D-galactose 1-dehydrogenase: MALG_04458; galactose dehydrogenase: MALG_02110.
- Arabinan <=> L-Arabinose. Arabinan + H2O <=> Arabinan + L-Arabinose (R01762, EC 3.2.1.55). Catalysed by alpha-L-arabinofuranosidase: MALG_04468.
- Lactose <=> alpha-D-Glucose + D-Galactose. Lactose + H2O <=> alpha-D-Glucose + D-Galactose (R01678, EC 3.2.1.23). Catalysed by beta-galactosidase: MALG_04091.
- Raffinose <=> Sucrose. Raffinose + H2O <=> D-Galactose + Sucrose (R01103, EC 3.2.1.22). Catalysed by alpha-galactosidase: MALG_02108.
- Raffinose <=> Melibiose. Raffinose + H2O <=> Melibiose + D-Fructose (R02410, EC 3.2.1.26). Catalysed by beta-fructofuranosidase: MALG_00815.
- Melibiose <=> D-Glucose. Melibiose + H2O <=> D-Galactose + D-Glucose (R01101, EC 3.2.1.22). Catalysed by alpha-galactosidase: MALG_02108.
- Stachyose <=> D-Gal alpha 1->6D-Gal alpha 1->6D-Glucose. Stachyose + H2O <=> D-Gal alpha 1->6D-Gal alpha 1->6D-Glucose + D-Fructose (R03635, EC 3.2.1.26). Catalysed by beta-fructofuranosidase: MALG_00815.
- D-Gal alpha 1->6D-Gal alpha 1->6D-Glucose <=> D-Galactose. D-Gal alpha 1->6D-Gal alpha 1->6D-Glucose + H2O <=> D-Galactose + Melibiose (R05549, EC 3.2.1.22). Catalysed by alpha-galactosidase: MALG_02108.
- Raffinose <=> Stachyose. Stachyose + H2O <=> Raffinose + D-Galactose (R03634, EC 3.2.1.22). Catalysed by alpha-galactosidase: MALG_02108.
- sn-Glycerol 3-phosphate <=> Glycerone phosphate. sn-Glycerol 3-phosphate + NAD+ <=> Glycerone phosphate + NADH + H+ (R00842, EC 1.1.1.94). Catalysed by glycerol-3-phosphate dehydrogenase (NAD(P)+): MALG_03496.
- sn-Glycerol 3-phosphate <=> Glycerone phosphate. sn-Glycerol 3-phosphate + NADP+ <=> Glycerone phosphate + NADPH + H+ (R00844, EC 1.1.1.94). Catalysed by glycerol-3-phosphate dehydrogenase (NAD(P)+): MALG_03496.
- sn-Glycerol 3-phosphate <=> Glycerol. ATP + Glycerol <=> ADP + sn-Glycerol 3-phosphate (R00847, EC 2.7.1.30). Catalysed by glycerol kinase: MALG_02102.
- sn-Glycerol 3-phosphate <=> Glycerone phosphate. sn-Glycerol 3-phosphate + FAD <=> Glycerone phosphate + FADH2 (R00848, EC 1.1.5.3). Catalysed by glycerol-3-phosphate dehydrogenase: MALG_00161.
- sn-Glycerol 3-phosphate <=> 1-Acyl-sn-glycerol 3-phosphate. Acyl phosphate + sn-Glycerol 3-phosphate <=> 1-Acyl-sn-glycerol 3-phosphate + Orthophosphate (R12241, EC 2.3.1.275). Catalysed by acyl phosphate:glycerol-3-phosphate acyltransferase: MALG_00505.
- N-Acetyl-D-glucosamine 6-phosphate <=> D-Glucosamine 6-phosphate. N-Acetyl-D-glucosamine 6-phosphate + H2O <=> D-Glucosamine 6-phosphate + Acetate (R02059, EC 3.5.1.25). Catalysed by N-acetylglucosamine-6-phosphate deacetylase: MALG_04277, MALG_04830.
- N-Acetyl-D-glucosamine 6-phosphate <=> N-Acetylmuramic acid 6-phosphate. (R)-Lactate + N-Acetyl-D-glucosamine 6-phosphate <=> N-Acetylmuramic acid 6-phosphate + H2O (R08555, EC 4.2.1.126). Catalysed by N-acetylmuramic acid 6-phosphate etherase: MALG_04281.
- Lactosylceramide <=> Globotriaosylceramide. H2O + Globotriaosylceramide <=> D-Galactose + Lactosylceramide (R05961, EC 3.2.1.22). Catalysed by alpha-galactosidase: MALG_02108.
- 4-(4-Deoxy-alpha-D-gluc-4-enuronosyl)-D-galacturonate <=> 5-Dehydro-4-deoxy-D-glucuronate. 4-(4-Deoxy-alpha-D-gluc-4-enuronosyl)-D-galacturonate <=> 2 5-Dehydro-4-deoxy-D-glucuronate (R04382, EC 4.2.2.6). Catalysed by oligogalacturonide lyase: MALG_04276.
- 5-Dehydro-4-deoxy-D-glucuronate <=> (4S)-4,6-Dihydroxy-2,5-dioxohexanoate (R04383, EC 5.3.1.17). Catalysed by 4-deoxy-L-threo-5-hexosulose-uronate ketol-isomerase: MALG_00189.
- Digalacturonate <=> 4-Deoxy-L-threo-hex-4-enopyranuronate. Digalacturonate <=> 4-Deoxy-L-threo-hex-4-enopyranuronate + D-Galacturonate (R13198, EC 4.2.2.6). Catalysed by oligogalacturonide lyase: MALG_04276.
- 4-Deoxy-L-threo-hex-4-enopyranuronate <=> 5-Dehydro-4-deoxy-D-glucuronate (R13196, EC 4.2.99.25). Catalysed by unsaturated pyranuronate lyase: MALG_02150.
- CDP-diacylglycerol <=> Phosphatidylglycerophosphate. CDP-diacylglycerol + sn-Glycerol 3-phosphate <=> CMP + Phosphatidylglycerophosphate (R01801, EC 2.7.8.5). Catalysed by CDP-diacylglycerol---glycerol-3-phosphate 3-phosphatidyltransferase: MALG_03202.
- Phosphatidylglycerophosphate <=> Phosphatidylglycerol. Phosphatidylglycerophosphate + H2O <=> Phosphatidylglycerol + Orthophosphate (R02029, EC 3.1.3.27). Catalysed by phosphatidylglycerophosphatase A: MALG_01444.
- CDP-diacylglycerol + Phosphatidylglycerol <=> Cardiolipin. Phosphatidylglycerol + CDP-diacylglycerol <=> Cardiolipin + CMP (R02030, EC 2.7.8.41). Catalysed by cardiolipin synthase (CMP-forming): MALG_03202.
- Cardiolipin <=> Phosphatidylglycerol. 2 Phosphatidylglycerol <=> Cardiolipin + Glycerol (R07390, EC 2.7.8.-). Catalysed by cardiolipin synthase A/B: MALG_00446.
- D-Glucose 6-phosphate <=> D-Glucose. ATP + D-Glucose <=> ADP + D-Glucose 6-phosphate (R00299, EC 2.7.1.2). Catalysed by glucokinase: MALG_01800.
- D-Glucose 6-phosphate <=> D-Fructose 6-phosphate (R00771, EC 5.3.1.9). Catalysed by glucose-6-phosphate isomerase: MALG_02074; glucose-6-phosphate isomerase, archaeal: MALG_04928.
- D-Ornithine <=> 5-Amino-2-oxopentanoic acid. D-Ornithine + 2-Oxo acid <=> 5-Amino-2-oxopentanoic acid + D-Amino acid (R02459, EC 2.6.1.21). Catalysed by D-alanine transaminase: MALG_03005.
- Lactosylceramide <=> Glucosylceramide. Lactosylceramide + H2O <=> Glucosylceramide + D-Galactose (R03355, EC 3.2.1.23). Catalysed by beta-galactosidase: MALG_04091.
- Glutathione <=> Cys-Gly. Glutathione + H2O <=> Cys-Gly + L-Glutamate (R00494, EC 3.4.19.13). Catalysed by gamma-glutamyltranspeptidase / glutathione hydrolase: MALG_01951, MALG_02998, MALG_04198.
- Cys-Gly <=> Glycine + L-Cysteine. Cys-Gly + H2O <=> L-Cysteine + Glycine (R00899, EC 3.4.11.1, 3.4.11.2). Catalysed by leucyl aminopeptidase: MALG_01390, MALG_03126; aminopeptidase N: MALG_02402.
- Glutathione <=> (5-L-Glutamyl)-L-amino acid. Glutathione + L-Amino acid <=> Cys-Gly + (5-L-Glutamyl)-L-amino acid (R01262, EC 2.3.2.2). Catalysed by gamma-glutamyltranspeptidase / glutathione hydrolase: MALG_01951, MALG_02998, MALG_04198.
- Glutathione <=> R-S-Glutathione. RX + Glutathione <=> Halide + R-S-Glutathione (R03522, EC 2.5.1.18). Catalysed by glutathione S-transferase: MALG_00087, MALG_00887, MALG_02258, MALG_02370, MALG_02527, MALG_03043, MALG_03059, MALG_03399, MALG_03402, MALG_03749, MALG_03876, MALG_05005.
- R-S-Glutathione <=> R-S-Cysteinylglycine. R-S-Glutathione + H2O <=> R-S-Cysteinylglycine + L-Glutamate (R03916, EC 2.3.2.2). Catalysed by gamma-glutamyltranspeptidase / glutathione hydrolase: MALG_01951, MALG_02998, MALG_04198.
- R-S-Cysteinylglycine <=> S-Substituted L-cysteine. R-S-Cysteinylglycine + H2O <=> S-Substituted L-cysteine + Glycine (R04951, EC 3.4.11.1, 3.4.11.2). Catalysed by leucyl aminopeptidase: MALG_01390, MALG_03126; aminopeptidase N: MALG_02402.
- Glutathione disulfide <=> Glutathione. 2 Glutathione + NADP+ <=> Glutathione disulfide + NADPH + H+ (R00115, EC 1.8.1.7). Catalysed by glutathione reductase (NADPH): MALG_02195, MALG_04723.
- Glutathione <=> 5-Oxoproline + Cys-Gly. Glutathione <=> Cys-Gly + 5-Oxoproline (R11861, EC 4.3.2.7). Catalysed by glutathione-specific gamma-glutamylcyclotransferase: MALG_00393.
- Glutathione disulfide <=> Glutathione. 2 Glutathione + ROOH <=> Glutathione disulfide + H2O + ROH (R12578, EC 1.11.1.27). Catalysed by glutaredoxin/glutathione-dependent peroxiredoxin: MALG_03091.
- L-Fuculose 1-phosphate <=> Glycerone phosphate. L-Fuculose 1-phosphate <=> Glycerone phosphate + (S)-Lactaldehyde (R02262, EC 4.1.2.17). Catalysed by L-fuculose-phosphate aldolase: MALG_01289.
- L-Fucose <=> L-Fucono-1,5-lactone. L-Fucose + NAD+ <=> L-Fucono-1,5-lactone + NADH + H+ (R08926, EC 1.1.1.122). Catalysed by D-threo-aldose 1-dehydrogenase: MALG_00068, MALG_00242.
- L-Fucono-1,5-lactone <=> L-Fuconate. L-Fucono-1,5-lactone + H2O <=> L-Fuconate (R10689, EC 3.1.1.120). Catalysed by L-fucono-1,5-lactonase: MALG_00069, MALG_00240.
- (R)-2,3-Dihydroxypropane-1-sulfonate <=> (2R)-3-Sulfolactate. (R)-2,3-Dihydroxypropane-1-sulfonate + 2 NAD+ + H2O <=> (2R)-3-Sulfolactate + 2 NADH + 2 H+ (R09545, EC 1.1.1.308). Catalysed by sulfopropanediol 3-dehydrogenase: MALG_00809, MALG_01230, MALG_04086, MALG_05015.
- Nitroalkane <=> Nitrite. Ethylnitronate + Oxygen + Reduced FMN <=> Acetaldehyde + Nitrite + FMN + H2O (R00025, EC 1.13.12.16). Catalysed by nitronate monooxygenase: MALG_03837.
- Peptide <=> L-Proline. Peptide + H2O <=> L-Proline + Peptide (R00135, EC 3.4.11.5). Catalysed by proline iminopeptidase: MALG_03521.
- 4-Carboxy-4-hydroxy-2-oxoadipate <=> Oxaloacetate. 4-Carboxy-4-hydroxy-2-oxoadipate <=> Oxaloacetate + Pyruvate (R00350, EC 4.1.3.17). Catalysed by 4-hydroxy-4-methyl-2-oxoglutarate aldolase: MALG_00218, MALG_02283, MALG_04194.
- 4-Hydroxy-2-oxoglutarate <=> Glyoxylate. 4-Hydroxy-2-oxoglutarate <=> Pyruvate + Glyoxylate (R00470, EC 4.1.3.42). Catalysed by 2-dehydro-3-deoxyphosphogluconate aldolase / (4S)-4-hydroxy-2-oxoglutarate aldolase: MALG_02027, MALG_04927.
- L-Asparagine <=> L-Aspartate. ATP + L-Aspartate + L-Glutamine + H2O <=> AMP + Diphosphate + L-Asparagine + L-Glutamate (R00578, EC 6.3.5.4). Catalysed by asparagine synthase (glutamine-hydrolysing): MALG_02574.
- ITP <=> IMP. ITP + H2O <=> IMP + Diphosphate (R00720, EC 3.6.1.66). Catalysed by XTP/dITP diphosphohydrolase: MALG_03577; nucleoside triphosphate diphosphatase: MALG_01377.
- ITP <=> IDP. ATP + IDP <=> ADP + ITP (R00722, EC 2.7.4.6). Catalysed by nucleoside-diphosphate kinase: MALG_01397.
- Ethanol <=> Acetaldehyde. Ethanol + NAD+ <=> Acetaldehyde + NADH + H+ (R00754, EC 1.1.1.1). Catalysed by S-(hydroxymethyl)glutathione dehydrogenase / alcohol dehydrogenase: MALG_01134.
- Mannitol <=> D-Fructose. Mannitol + NAD+ <=> D-Fructose + NADH + H+ (R00868, EC 1.1.1.67). Catalysed by mannitol 2-dehydrogenase: MALG_04967.
- D-Sorbitol <=> D-Fructose. D-Sorbitol + NAD+ <=> D-Fructose + NADH + H+ (R00875, EC 1.1.1.14, 1.1.1.-). Catalysed by L-iditol 2-dehydrogenase: MALG_04571; galactitol 2-dehydrogenase / sorbitol dehydrogenase: MALG_04968.
- D-Ribose <=> D-Ribose 5-phosphate. ATP + D-Ribose <=> ADP + D-Ribose 5-phosphate (R01051, EC 2.7.1.15). Catalysed by ribokinase: MALG_03571.
- ADP-ribose <=> D-Ribose 5-phosphate. ADP-ribose + H2O <=> AMP + D-Ribose 5-phosphate (R01054, EC 3.6.1.13, 3.6.1.-). Catalysed by ADP-ribose diphosphatase: MALG_01398, MALG_01849.
- O-Acetyl-L-homoserine <=> L-Homocysteine. O-Acetyl-L-homoserine + Hydrogen sulfide <=> L-Homocysteine + Acetate (R01287, EC 2.5.1.49). Catalysed by O-acetylhomoserine (thiol)-lyase: MALG_02259.
- Acyl-[acyl-carrier protein] <=> trans-2,3-Dehydroacyl-[acyl-carrier protein]. Acyl-[acyl-carrier protein] + NADP+ <=> trans-2,3-Dehydroacyl-[acyl-carrier protein] + NADPH + H+ (R01404, EC 1.3.1.10). Catalysed by enoyl-[acyl-carrier protein] reductase I: MALG_01556, MALG_02886.
- 1,4-beta-D-Xylan <=> D-Xylose. D-Xylose + 1,4-beta-D-Xylan <=> 1,4-beta-D-Xylan + H2O (R01433, EC 3.2.1.37). Catalysed by xylan 1,4-beta-xylosidase: MALG_03975.
